One subsystem of AGORA2 Staphylococcus aureus M0943, a genome-scale metabolic model of Staphylococcus aureus M0943, version 2.01: 11 reactions and 12 genes.

- N6-(1,2-Dicarboxyethyl)-AMP ⇌ AMP + Fumarate in the cytosol. adenylsuccinate lyase (EC 4.3.2.2), encoded by U3Q_RS13340.
- (S)-2-[5-Amino-1-(5-phospho-D-ribosyl)imidazole-4-carboxamido]succinate ⇌ 5-Amino-1-(5-Phospho-D-ribosyl)imidazole-4-carboxamide + Fumarate in the cytosol. adenylosuccinate lyase (EC 4.3.2.2), encoded by U3Q_RS13340.
- 10-Formyltetrahydrofolate + 5-Amino-1-(5-Phospho-D-ribosyl)imidazole-4-carboxamide ⇌ 5-Formamido-1-(5-phospho-D-ribosyl)imidazole-4-carboxamide + 5,6,7,8-Tetrahydrofolate in the cytosol. Phosphoribosylaminoimidazolecarboxamide Formyltransferase (EC 2.1.2.3), encoded by 1158702.3.937_12.peg.
- H2O + IMP ⇌ 5-Formamido-1-(5-phospho-D-ribosyl)imidazole-4-carboxamide in the cytosol. IMP Cyclohydrolase (EC 2.1.2.3, 3.5.4.10), encoded by 1158702.3.937_12.peg.
- L-glutamine + H2O + 5-Phospho-alpha-D-ribose 1-diphosphate → L-glutamate + Diphosphate + 5-Phospho-beta-D-ribosylamine in the cytosol. Glutamine Phosphoribosyldiphosphate Amidotransferase (EC 2.4.2.14), encoded by 1158702.3.934.peg.
- ATP + Glycine + 5-Phospho-beta-D-ribosylamine → ADP + N1-(5-Phospho-D-ribosyl)glycinamide + H+ + phosphate in the cytosol. phosphoribosylglycinamide synthetase (EC 6.3.4.13), encoded by 1158702.3.938.peg.
- 10-Formyltetrahydrofolate + N1-(5-Phospho-D-ribosyl)glycinamide → N2-Formyl-N1-(5-phospho-D-ribosyl)glycinamide + H+ + 5,6,7,8-Tetrahydrofolate in the cytosol. phosphoribosylglycinamide formyltransferase, irreversible (EC 2.1.2.2), encoded by 1158702.3.936_3.peg.
- ATP + N2-Formyl-N1-(5-phospho-D-ribosyl)glycinamide + L-glutamine + H2O → ADP + 2-(Formamido)-N1-(5-phospho-D-ribosyl)acetamidine + L-glutamate + H+ + phosphate in the cytosol. Phosphoribosylformylglycinamidine Synthase (EC 6.3.5.3), encoded by 1158702.3.931_7.peg or 1158702.3.932_6.peg or 1158702.3.933_5.peg.
- ATP + 2-(Formamido)-N1-(5-phospho-D-ribosyl)acetamidine → ADP + 5-amino-1-(5-phospho-D-ribosyl)imidazole + 2 H+ + phosphate in the cytosol. phosphoribosylaminoimidazole synthase (EC 6.3.3.1), encoded by 1158702.3.935_8.peg.
- 5-amino-1-(5-phospho-D-ribosyl)imidazole + ATP + Bicarbonate → 5-amino-1-(5-phospho-D-ribosyl)imidazole-4-carboxylate + ADP + H+ + phosphate in the cytosol. Phosphoribosylaminoimidazole carboxylase (EC 4.1.1.21), encoded by 1158702.3.928_22.peg or 1158702.3.929_15.peg.
- 5-amino-1-(5-phospho-D-ribosyl)imidazole-4-carboxylate + L-aspartate + ATP → (S)-2-[5-Amino-1-(5-phospho-D-ribosyl)imidazole-4-carboxamido]succinate + ADP + H+ + phosphate in the cytosol. phosphoribosylaminoimidazolesuccinocarboxamide synthase (EC 6.3.2.6), encoded by 1158702.3.930_10.peg.

Subsystem: Purine synthesis